Chlorocyclohexane and chlorobenzene degradation in Bacillus subtilis subsp. subtilis str. BAB-1
Subsystem of Path2Models BMID000000142613, a genome-scale metabolic model of Bacillus subtilis subsp. subtilis str. BAB-1. It holds 1 reaction and 1 gene.
The model assigns no subsystems; reactions are grouped by the KEGG pathway of their KEGG reaction, so a group may be only a fragment of its pathway. Arrows are two-way because the pipeline did not curate directions.

1. Chloroacetic acid halidohydrolase (MNXR9912_i), EC 3.8.1.10, 3.8.1.2, 3.8.1.3, 3.8.1.9
   H(+) + glycolate + Cl(-) <-> chloroacetate + H2O  (intracellular)
   Genes: I653_03690
   KEGG R05287